A KEGG organism pathway
Organism: Neoasaia chiangmaiensis (Prokaryotes > Bacteria > Alphaproteobacteria > Neoasaia)
The steps and any description are KEGG's general ones. This genome's genes are matched to them by orthology.

[Reaction sequence 1 (genes listed for only part of it)]
(1) Malonyl-[acyl-carrier protein] => Malonyl-[acp] methyl ester. Reaction R09543. No gene is listed for this step.
(2) Malonyl-[acp] methyl ester => 3-Ketoglutaryl-[acp] methyl ester. Malonyl-[acp] methyl ester + Malonyl-[acyl-carrier protein] <=> 3-Ketoglutaryl-[acp] methyl ester + CO2 + Acyl-carrier protein (R10115, EC 2.3.1.179, 2.3.1.41). Catalysed by 3-oxoacyl-[acyl-carrier-protein] synthase I: A0U93_00960; 3-oxoacyl-[acyl-carrier-protein] synthase II: A0U93_13735.
(3) 3-Ketoglutaryl-[acp] methyl ester => 3-Hydroxyglutaryl-[acp] methyl ester. 3-Ketoglutaryl-[acp] methyl ester + NADPH + H+ <=> 3-Hydroxyglutaryl-[acp] methyl ester + NADP+ (R10116, EC 1.1.1.100). Catalysed by 3-oxoacyl-[acyl-carrier protein] reductase: A0U93_00275, fabG (A0U93_00975), A0U93_03565, A0U93_03975, A0U93_09380, A0U93_09555, A0U93_13725.
(4) 3-Hydroxyglutaryl-[acp] methyl ester => Enoylglutaryl-[acp] methyl ester. 3-Hydroxyglutaryl-[acp] methyl ester <=> Enoylglutaryl-[acp] methyl ester + H2O (R10117, EC 4.2.1.59). Catalysed by 3-hydroxyacyl-[acyl-carrier-protein] dehydratase: A0U93_10855.
(5) Enoylglutaryl-[acp] methyl ester => Glutaryl-[acp] methyl ester. Enoylglutaryl-[acp] methyl ester + NADPH + H+ <=> Glutaryl-[acp] methyl ester + NADP+ (R10118, EC 1.3.1.10). Catalysed by enoyl-[acyl-carrier protein] reductase I: A0U93_04145.
(6) Glutaryl-[acp] methyl ester => 3-Ketopimeloyl-[acp] methyl ester. Glutaryl-[acp] methyl ester + Malonyl-[acyl-carrier protein] <=> 3-Ketopimeloyl-[acp] methyl ester + CO2 + Acyl-carrier protein (R10119, EC 2.3.1.179, 2.3.1.41). Catalysed by 3-oxoacyl-[acyl-carrier-protein] synthase I: A0U93_00960; 3-oxoacyl-[acyl-carrier-protein] synthase II: A0U93_13735.
(7) 3-Ketopimeloyl-[acp] methyl ester => 3-Hydroxypimeloyl-[acp] methyl ester. 3-Ketopimeloyl-[acp] methyl ester + NADPH + H+ <=> 3-Hydroxypimeloyl-[acp] methyl ester + NADP+ (R10120, EC 1.1.1.100). Catalysed by 3-oxoacyl-[acyl-carrier protein] reductase: A0U93_00275, fabG, A0U93_03565, A0U93_03975, A0U93_09380, A0U93_09555, A0U93_13725.
(8) 3-Hydroxypimeloyl-[acp] methyl ester => Enoylpimeloyl-[acp] methyl ester. 3-Hydroxypimeloyl-[acp] methyl ester <=> Enoylpimeloyl-[acp] methyl ester + H2O (R10121, EC 4.2.1.59). Catalysed by 3-hydroxyacyl-[acyl-carrier-protein] dehydratase: A0U93_10855.
(9) Enoylpimeloyl-[acp] methyl ester => Pimeloyl-[acyl-carrier protein] methyl ester. Enoylpimeloyl-[acp] methyl ester + NADPH + H+ <=> Pimeloyl-[acyl-carrier protein] methyl ester + NADP+ (R10122, EC 1.3.1.10). Catalysed by enoyl-[acyl-carrier protein] reductase I: A0U93_04145.
(10) Pimeloyl-[acyl-carrier protein] methyl ester => Pimeloyl-[acyl-carrier protein]. Pimeloyl-[acyl-carrier protein] methyl ester + H2O <=> Pimeloyl-[acyl-carrier protein] + Methanol (R09725, EC 3.1.1.85). Catalysed by pimeloyl-[acyl-carrier protein] methyl ester esterase: A0U93_01515.

[Reaction sequence 2]
(1) UMP <=> UDP. ATP + UMP <=> ADP + UDP (R00158, EC 2.7.4.22). Catalysed by uridylate kinase: pyrH (A0U93_10810).
(2) UDP <=> UTP. ATP + UDP <=> ADP + UTP (R00156, EC 2.7.4.6). Catalysed by nucleoside-diphosphate kinase: ndk (A0U93_03265).
(3) UTP => CTP. ATP + UTP + Ammonia <=> ADP + Orthophosphate + CTP (R00571, EC 6.3.4.2). Catalysed by CTP synthase: A0U93_04690. Alternatively: ATP + UTP + L-Glutamine + H2O <=> ADP + Orthophosphate + CTP + L-Glutamate (R00573, EC 6.3.4.2). Catalysed by CTP synthase: A0U93_04690.
(4) CTP <=> CDP. ATP + CDP <=> ADP + CTP (R00570, EC 2.7.4.6). Catalysed by nucleoside-diphosphate kinase: ndk.

[Reaction sequence 3]
(1) L-Aspartate => Iminoaspartate. L-Aspartate + Oxygen <=> Iminoaspartate + Hydrogen peroxide (R00481, EC 1.4.3.16). Catalysed by L-aspartate oxidase: A0U93_08700.
(2) Iminoaspartate => Quinolinate. Quinolinate + 2 H2O + Orthophosphate <=> Iminoaspartate + Glycerone phosphate (R04292, EC 2.5.1.72). Catalysed by quinolinate synthase: A0U93_08705.
(3) Quinolinate => Nicotinate D-ribonucleotide. Nicotinate D-ribonucleotide + Diphosphate + CO2 <=> Quinolinate + 5-Phospho-alpha-D-ribose 1-diphosphate (R03348, EC 2.4.2.19). Catalysed by nicotinate-nucleotide pyrophosphorylase (carboxylating): A0U93_08695.
(4) Nicotinate D-ribonucleotide => Deamino-NAD+. ATP + Nicotinate D-ribonucleotide <=> Diphosphate + Deamino-NAD+ (R03005, EC 2.7.7.18). Catalysed by nicotinate-nucleotide adenylyltransferase: A0U93_09290.
(5) Deamino-NAD+ => NAD+. ATP + Deamino-NAD+ + L-Glutamine + H2O <=> AMP + Diphosphate + NAD+ + L-Glutamate (R00257, EC 6.3.5.1). Catalysed by NAD+ synthase (glutamine-hydrolysing): nadE (A0U93_11910).

[Reaction sequence 4]
(1) Pantothenate => D-4'-Phosphopantothenate. ATP + Pantothenate <=> ADP + D-4'-Phosphopantothenate (R03018, EC 2.7.1.33). Catalysed by type III pantothenate kinase: A0U93_02950.
(2) D-4'-Phosphopantothenate => (R)-4'-Phosphopantothenoyl-L-cysteine. CTP + D-4'-Phosphopantothenate + L-Cysteine <=> CMP + Diphosphate + (R)-4'-Phosphopantothenoyl-L-cysteine (R04231, EC 6.3.2.5). Catalysed by phosphopantothenoylcysteine decarboxylase / phosphopantothenate---cysteine ligase: A0U93_02905.
(3) (R)-4'-Phosphopantothenoyl-L-cysteine => Pantetheine 4'-phosphate. (R)-4'-Phosphopantothenoyl-L-cysteine <=> Pantetheine 4'-phosphate + CO2 (R03269, EC 4.1.1.36). Catalysed by phosphopantothenoylcysteine decarboxylase / phosphopantothenate---cysteine ligase: A0U93_02905.
(4) Pantetheine 4'-phosphate => Dephospho-CoA. ATP + Pantetheine 4'-phosphate <=> Diphosphate + Dephospho-CoA (R03035, EC 2.7.7.3). Catalysed by pantetheine-phosphate adenylyltransferase: A0U93_08220.
(5) Dephospho-CoA => CoA. ATP + Dephospho-CoA <=> ADP + CoA (R00130, EC 2.7.1.24). Catalysed by dephospho-CoA kinase: A0U93_02525.

[Reaction sequence 5]
(1) Pimeloyl-[acyl-carrier protein] => 8-Amino-7-oxononanoate. Pimeloyl-[acyl-carrier protein] + L-Alanine <=> 8-Amino-7-oxononanoate + Acyl-carrier protein + CO2 (R10124, EC 2.3.1.47). Catalysed by 8-amino-7-oxononanoate synthase: A0U93_01520.
(2) New starting compound: Pimeloyl-CoA => 8-Amino-7-oxononanoate. Pimeloyl-CoA + L-Alanine <=> 8-Amino-7-oxononanoate + CoA + CO2 (R03210, EC 2.3.1.47). Catalysed by 8-amino-7-oxononanoate synthase: A0U93_01520.
(3) 8-Amino-7-oxononanoate => 7,8-Diaminononanoate. S-Adenosyl-L-methionine + 8-Amino-7-oxononanoate <=> S-Adenosyl-4-methylthio-2-oxobutanoate + 7,8-Diaminononanoate (R03231, EC 2.6.1.62). Catalysed by adenosylmethionine---8-amino-7-oxononanoate aminotransferase: A0U93_01525.
(4) 7,8-Diaminononanoate => Dethiobiotin. ATP + 7,8-Diaminononanoate + CO2 <=> ADP + Orthophosphate + Dethiobiotin (R03182, EC 6.3.3.3). Catalysed by dethiobiotin synthetase: A0U93_01510.
(5) Dethiobiotin => Biotin. Dethiobiotin + Sulfur donor + 2 S-Adenosyl-L-methionine + 2 e- + 2 H+ <=> Biotin + 2 L-Methionine + 2 5'-Deoxyadenosine (R01078, EC 2.8.1.6). Catalysed by biotin synthase: A0U93_03560.

[Reaction sequence 6]
(1) IMP => N6-(1,2-Dicarboxyethyl)-AMP. GTP + IMP + L-Aspartate <=> GDP + Orthophosphate + N6-(1,2-Dicarboxyethyl)-AMP (R01135, EC 6.3.4.4). Catalysed by adenylosuccinate synthase: A0U93_05640.
(2) N6-(1,2-Dicarboxyethyl)-AMP => AMP. N6-(1,2-Dicarboxyethyl)-AMP <=> Fumarate + AMP (R01083, EC 4.3.2.2). Catalysed by adenylosuccinate lyase: A0U93_04600.
(3) AMP => ADP. ATP + AMP <=> 2 ADP (R00127, EC 2.7.4.3). Catalysed by adenylate kinase: A0U93_06185.
(4) ADP => ATP. ATP + NDP <=> ADP + Nucleoside triphosphate (R00331, EC 2.7.4.6). Catalysed by nucleoside-diphosphate kinase: ndk.

[Reaction sequence 7]
(1) Octanoyl-[acp] => [Lipoyl-carrier protein E2]-N6-octanoyl-L-lysine. Octanoyl-[acp] + Lipoyl-carrier protein E2 <=> [Lipoyl-carrier protein E2]-N6-octanoyl-L-lysine + Acyl-carrier protein (R12427, EC 2.3.1.181). Catalysed by lipoyl(octanoyl) transferase: A0U93_02630.
(2) [Lipoyl-carrier protein E2]-N6-octanoyl-L-lysine => Enzyme N6-(dihydrolipoyl)lysine. [Lipoyl-carrier protein E2]-N6-octanoyl-L-lysine + [Fe-S] cluster scaffold protein carrying a [4Fe-4S]2+ cluster + 2 S-Adenosyl-L-methionine + 2 Reduced [2Fe-2S] ferredoxin + 8 H+ <=> Enzyme N6-(dihydrolipoyl)lysine + [Fe-S] cluster scaffold protein + 2 Hydrogen sulfide + 4 Fe2+ + 2 L-Methionine + 2 5'-Deoxyadenosine + 2 Oxidized [2Fe-2S] ferredoxin (R12423, EC 2.8.1.8). Catalysed by lipoyl synthase: A0U93_04630.
(3) From the substrate of step 1: Octanoyl-[acp] => [Glycine cleavage system H]-N6-octanoyl-L-lysine. Octanoyl-[acp] + Glycine cleavage system H <=> [Glycine cleavage system H]-N6-octanoyl-L-lysine + Acyl-carrier protein (R12428, EC 2.3.1.181). Catalysed by lipoyl(octanoyl) transferase: A0U93_02630.
(4) [Glycine cleavage system H]-N6-octanoyl-L-lysine => Dihydrolipoylprotein. [Glycine cleavage system H]-N6-octanoyl-L-lysine + [Fe-S] cluster scaffold protein carrying a [4Fe-4S]2+ cluster + 2 S-Adenosyl-L-methionine + 2 Reduced [2Fe-2S] ferredoxin + 8 H+ <=> Dihydrolipoylprotein + [Fe-S] cluster scaffold protein + 2 Hydrogen sulfide + 4 Fe2+ + 2 L-Methionine + 2 5'-Deoxyadenosine + 2 Oxidized [2Fe-2S] ferredoxin (R12424, EC 2.8.1.8). Catalysed by lipoyl synthase: A0U93_04630.

[Reaction sequence 8]
(1) L-Glutamate => gamma-L-Glutamyl-L-cysteine. ATP + L-Glutamate + L-Cysteine <=> ADP + Orthophosphate + gamma-L-Glutamyl-L-cysteine (R00894, EC 6.3.2.2). Catalysed by glutamate---cysteine ligase: A0U93_04200.
(2) gamma-L-Glutamyl-L-cysteine => Glutathione. ATP + gamma-L-Glutamyl-L-cysteine + Glycine <=> ADP + Orthophosphate + Glutathione (R00497, EC 6.3.2.3). Catalysed by glutathione synthase: A0U93_03910.

[Reaction sequence 9 (genes listed for only part of it)]
(1) L-Glutamate => L-Glutamyl-tRNA(Glu). tRNA(Glu) + L-Glutamate + ATP <=> L-Glutamyl-tRNA(Glu) + Diphosphate + AMP (R05578, EC 6.1.1.17). Catalysed by glutamyl-tRNA synthetase: A0U93_01125, A0U93_03765.
(2) L-Glutamyl-tRNA(Glu) => (S)-4-Amino-5-oxopentanoate. Reaction R04109. No gene is listed for this step.
(3) (S)-4-Amino-5-oxopentanoate => 5-Aminolevulinate. Reaction R02272. No gene is listed for this step.
(4) 5-Aminolevulinate => Porphobilinogen. 2 5-Aminolevulinate <=> Porphobilinogen + 2 H2O (R00036, EC 4.2.1.24). Catalysed by porphobilinogen synthase: A0U93_04545.
(5) Porphobilinogen => Hydroxymethylbilane. 4 Porphobilinogen + H2O <=> Hydroxymethylbilane + 4 Ammonia (R00084, EC 2.5.1.61). Catalysed by hydroxymethylbilane synthase: A0U93_03500.
(6) Hydroxymethylbilane => Uroporphyrinogen III. Hydroxymethylbilane <=> Uroporphyrinogen III + H2O (R03165, EC 4.2.1.75). Catalysed by uroporphyrinogen-III synthase: A0U93_03495.
(7) Uroporphyrinogen III => Coproporphyrinogen III. Uroporphyrinogen III <=> Coproporphyrinogen III + 4 CO2 (R03197, EC 4.1.1.37). Catalysed by uroporphyrinogen decarboxylase: A0U93_08765.
(8) Coproporphyrinogen III => Protoporphyrinogen IX. Coproporphyrinogen III + Oxygen <=> Protoporphyrinogen IX + 2 CO2 + 2 H2O (R03220, EC 1.3.3.3). Catalysed by coproporphyrinogen III oxidase: A0U93_03435.
(9) Protoporphyrinogen IX => Protoporphyrin. Protoporphyrinogen IX + 3 Acceptor <=> Protoporphyrin + 3 Reduced acceptor (R12605, EC 1.3.99.-). Catalysed by protoporphyrinogen IX oxidase: A0U93_08775.
(10) Protoporphyrin => Heme. Protoporphyrin + Fe2+ <=> Heme + 2 H+ (R00310, EC 4.98.1.1). Catalysed by protoporphyrin/coproporphyrin ferrochelatase: hemH (A0U93_06850).

[Reaction sequence 10]
(1) L-Glutamine => Carbamoyl phosphate. 2 ATP + L-Glutamine + HCO3- + H2O <=> 2 ADP + Orthophosphate + L-Glutamate + Carbamoyl phosphate (R00575, EC 6.3.5.5). Catalysed by carbamoyl-phosphate synthase large subunit: A0U93_05250; carbamoyl-phosphate synthase small subunit: A0U93_05245.
(2) Carbamoyl phosphate => N-Carbamoyl-L-aspartate. Carbamoyl phosphate + L-Aspartate <=> Orthophosphate + N-Carbamoyl-L-aspartate (R01397, EC 2.1.3.2). Catalysed by aspartate carbamoyltransferase catalytic subunit: pyrB (A0U93_01120).
(3) N-Carbamoyl-L-aspartate => (S)-Dihydroorotate. (S)-Dihydroorotate + H2O <=> N-Carbamoyl-L-aspartate (R01993, EC 3.5.2.3). Catalysed by dihydroorotase: A0U93_01115, A0U93_02550, A0U93_11435.
(4) (S)-Dihydroorotate => Orotate. (S)-Dihydroorotate + Quinone <=> Orotate + Hydroquinone (R01868, EC 1.3.5.2). Catalysed by dihydroorotate dehydrogenase: A0U93_14440.
(5) Orotate + 5-Phospho-alpha-D-ribose 1-diphosphate => Orotidine 5'-phosphate. Orotidine 5'-phosphate + Diphosphate <=> Orotate + 5-Phospho-alpha-D-ribose 1-diphosphate (R01870, EC 2.4.2.10). Catalysed by orotate phosphoribosyltransferase: A0U93_04090.
(6) Orotidine 5'-phosphate => UMP. Orotidine 5'-phosphate <=> UMP + CO2 (R00965, EC 4.1.1.23). Catalysed by orotidine-5'-phosphate decarboxylase: A0U93_06735.

[Reaction sequence 11 (genes listed for only part of it)]
(1) L-Glutamyl-tRNA(Glu) => (S)-4-Amino-5-oxopentanoate. Reaction R04109. No gene is listed for this step.
(2) (S)-4-Amino-5-oxopentanoate => 5-Aminolevulinate. Reaction R02272. No gene is listed for this step.
(3) 5-Aminolevulinate => Porphobilinogen. Reaction R00036 (A0U93_04545), as in step 4 of reaction sequence 9.
(4) Porphobilinogen => Hydroxymethylbilane. Reaction R00084 (A0U93_03500), as in step 5 of reaction sequence 9.
(5) Hydroxymethylbilane => Uroporphyrinogen III. Reaction R03165 (A0U93_03495), as in step 6 of reaction sequence 9.
(6) Uroporphyrinogen III => Precorrin 2. 2 S-Adenosyl-L-methionine + Uroporphyrinogen III <=> 2 S-Adenosyl-L-homocysteine + Precorrin 2 (R03194, EC 2.1.1.107). Catalysed by uroporphyrin-III C-methyltransferase / precorrin-2 dehydrogenase / sirohydrochlorin ferrochelatase: A0U93_06995.
(7) Precorrin 2 => Sirohydrochlorin. Precorrin 2 + NAD+ <=> Sirohydrochlorin + NADH + H+ (R03947, EC 1.3.1.76). Catalysed by uroporphyrin-III C-methyltransferase / precorrin-2 dehydrogenase / sirohydrochlorin ferrochelatase: A0U93_06995.
(8) Sirohydrochlorin => Siroheme. Siroheme + 2 H+ <=> Fe2+ + Sirohydrochlorin (R02864, EC 4.99.1.4). Catalysed by uroporphyrin-III C-methyltransferase / precorrin-2 dehydrogenase / sirohydrochlorin ferrochelatase: A0U93_06995.

[Reaction sequence 12 (genes listed for only part of it)]
(1) Sulfur-carrier protein => Adenylyl-[sulfur-carrier protein]. Reaction R07459. No gene is listed for this step.
(2) Adenylyl-[sulfur-carrier protein] => Thiocarboxy-[sulfur-carrier protein]. Reaction R07461. No gene is listed for this step.
(3) New starting compound: Glycine => Iminoglycine. Glycine + Oxygen <=> Iminoglycine + Hydrogen peroxide (R07463, EC 1.4.3.19). Catalysed by glycine oxidase: A0U93_02850.
(4) 1-Deoxy-D-xylulose 5-phosphate + Iminoglycine + Thiocarboxy-[sulfur-carrier protein] => 2-[(2R,5Z)-2-Carboxy-4-methylthiazol-5(2H)-ylidene]ethyl phosphate. 1-Deoxy-D-xylulose 5-phosphate + Iminoglycine + Thiocarboxy-[sulfur-carrier protein] <=> 2-[(2R,5Z)-2-Carboxy-4-methylthiazol-5(2H)-ylidene]ethyl phosphate + Sulfur-carrier protein + 2 H2O (R10247, EC 2.8.1.10). Catalysed by thiazole synthase: A0U93_02840.
(5) 2-[(2R,5Z)-2-Carboxy-4-methylthiazol-5(2H)-ylidene]ethyl phosphate => 2-(2-Carboxy-4-methylthiazol-5-yl)ethyl phosphate. Reaction R09977. No gene is listed for this step.
(6) New starting compound: Aminoimidazole ribotide => 4-Amino-2-methyl-5-(phosphooxymethyl)pyrimidine. Aminoimidazole ribotide + S-Adenosyl-L-methionine <=> 4-Amino-2-methyl-5-(phosphooxymethyl)pyrimidine + 5'-Deoxyadenosine + L-Methionine + Formate + CO (R03472, EC 4.1.99.17). Catalysed by phosphomethylpyrimidine synthase: A0U93_14450.
(7) 4-Amino-2-methyl-5-(phosphooxymethyl)pyrimidine => 4-Amino-5-hydroxymethyl-2-methylpyrimidine diphosphate. ATP + 4-Amino-2-methyl-5-(phosphooxymethyl)pyrimidine <=> ADP + 4-Amino-5-hydroxymethyl-2-methylpyrimidine diphosphate (R04509, EC 2.7.4.7). Catalysed by hydroxymethylpyrimidine/phosphomethylpyrimidine kinase: A0U93_04915.
(8) 4-Amino-5-hydroxymethyl-2-methylpyrimidine diphosphate + 2-(2-Carboxy-4-methylthiazol-5-yl)ethyl phosphate => Thiamin monophosphate. 4-Amino-5-hydroxymethyl-2-methylpyrimidine diphosphate + 2-(2-Carboxy-4-methylthiazol-5-yl)ethyl phosphate <=> Thiamin monophosphate + Diphosphate + CO2 (R10712, EC 2.5.1.3). Catalysed by thiamine-phosphate pyrophosphorylase: A0U93_02835, A0U93_12625.
(9) Thiamin monophosphate => Thiamin diphosphate. ATP + Thiamin monophosphate <=> ADP + Thiamin diphosphate (R00617, EC 2.7.4.16). Catalysed by thiamine-monophosphate kinase: A0U93_02235.

[Reaction sequence 13 (genes listed for only part of it)]
(1) Chorismate <=> 4-Hydroxybenzoate. Reaction R01302. No gene is listed for this step.
(2) 4-Hydroxybenzoate + all-trans-Polyprenyl diphosphate => 4-Hydroxy-3-polyprenylbenzoate. all-trans-Polyprenyl diphosphate + 4-Hydroxybenzoate <=> 4-Hydroxy-3-polyprenylbenzoate + Diphosphate (R05000, EC 2.5.1.39). Catalysed by 4-hydroxybenzoate polyprenyltransferase: A0U93_04210.
(3) 4-Hydroxy-3-polyprenylbenzoate => 2-Polyprenylphenol. Reaction R04985. No gene is listed for this step.
(4) 2-Polyprenylphenol => 2-Polyprenyl-6-hydroxyphenol. Reaction R08768. No gene is listed for this step.
(5) 2-Polyprenyl-6-hydroxyphenol => 2-Polyprenyl-6-methoxyphenol. 2-Polyprenyl-6-hydroxyphenol + S-Adenosyl-L-methionine <=> 2-Polyprenyl-6-methoxyphenol + S-Adenosyl-L-homocysteine (R08769, EC 2.1.1.222). Catalysed by 2-polyprenyl-6-hydroxyphenyl methylase / 3-demethylubiquinone-9 3-methyltransferase: A0U93_02675.
(6) 2-Polyprenyl-6-methoxyphenol => 2-Methoxy-6-all-trans-polyprenyl-1,4-benzoquinol. 2-Polyprenyl-6-methoxyphenol + Oxygen <=> 2-Methoxy-6-all-trans-polyprenyl-1,4-benzoquinol + H2O (R12658, EC 1.14.13.-). Catalysed by 2-octaprenyl-6-methoxyphenol hydroxylase: A0U93_11885.
(7) 2-Methoxy-6-all-trans-polyprenyl-1,4-benzoquinol => 5-Methoxy-2-methyl-3-(all-trans-polyprenyl)benzene-1,4-diol. S-Adenosyl-L-methionine + 2-Methoxy-6-all-trans-polyprenyl-1,4-benzoquinol <=> S-Adenosyl-L-homocysteine + 5-Methoxy-2-methyl-3-(all-trans-polyprenyl)benzene-1,4-diol (R09737, EC 2.1.1.201). Catalysed by demethylmenaquinone methyltransferase / 2-methoxy-6-polyprenyl-1,4-benzoquinol methylase: A0U93_00920, ubiE (A0U93_02900).
(8) 5-Methoxy-2-methyl-3-(all-trans-polyprenyl)benzene-1,4-diol => 3-Demethylubiquinol. Reaction R12067. No gene is listed for this step.
(9) 3-Demethylubiquinol => Ubiquinol. S-Adenosyl-L-methionine + 3-Demethylubiquinol <=> S-Adenosyl-L-homocysteine + Ubiquinol (R12657, EC 2.1.1.64). Catalysed by 2-polyprenyl-6-hydroxyphenyl methylase / 3-demethylubiquinone-9 3-methyltransferase: A0U93_02675.

[Reaction sequence 14 (genes listed for only part of it)]
(1) D-Erythrose 4-phosphate <=> 4-Phospho-D-erythronate. Reaction R01825. No gene is listed for this step.
(2) 4-Phospho-D-erythronate <=> 2-Oxo-3-hydroxy-4-phosphobutanoate. Reaction R04210. No gene is listed for this step.
(3) 2-Oxo-3-hydroxy-4-phosphobutanoate <=> O-Phospho-4-hydroxy-L-threonine. O-Phospho-4-hydroxy-L-threonine + 2-Oxoglutarate <=> 2-Oxo-3-hydroxy-4-phosphobutanoate + L-Glutamate (R05085, EC 2.6.1.52). Catalysed by phosphoserine aminotransferase: A0U93_05650.
(4) O-Phospho-4-hydroxy-L-threonine => 2-Amino-3-oxo-4-phosphonooxybutyrate. O-Phospho-4-hydroxy-L-threonine + NAD+ <=> 2-Amino-3-oxo-4-phosphonooxybutyrate + NADH + H+ (R05681, EC 1.1.1.262). Catalysed by 4-hydroxythreonine-4-phosphate dehydrogenase: A0U93_07635.
(5) 2-Amino-3-oxo-4-phosphonooxybutyrate => 3-Amino-2-oxopropyl phosphate. 2-Amino-3-oxo-4-phosphonooxybutyrate <=> 3-Amino-2-oxopropyl phosphate + CO2 (R07406, EC 1.1.1.262). Catalysed by 4-hydroxythreonine-4-phosphate dehydrogenase: A0U93_07635.
(6) 3-Amino-2-oxopropyl phosphate => Pyridoxine phosphate. 3-Amino-2-oxopropyl phosphate + 1-Deoxy-D-xylulose 5-phosphate <=> Pyridoxine phosphate + Orthophosphate + 2 H2O (R05838, EC 2.6.99.2). Catalysed by pyridoxine 5-phosphate synthase: A0U93_07630.
(7) Pyridoxine phosphate => Pyridoxal phosphate. Pyridoxine phosphate + Oxygen <=> Hydrogen peroxide + Pyridoxal phosphate (R00278, EC 1.4.3.5). Catalysed by pyridoxamine 5'-phosphate oxidase: A0U93_04150.

[Reaction sequence 15 (genes listed for only part of it)]
(1) GTP => (8S)-3',8-Cyclo-7,8-dihydroguanosine 5'-triphosphate. GTP + S-Adenosyl-L-methionine + Reduced acceptor <=> (8S)-3',8-Cyclo-7,8-dihydroguanosine 5'-triphosphate + 5'-Deoxyadenosine + L-Methionine + Acceptor (R09394, EC 4.1.99.22). Catalysed by GTP 3',8-cyclase: A0U93_12790.
(2) (8S)-3',8-Cyclo-7,8-dihydroguanosine 5'-triphosphate => Precursor Z. (8S)-3',8-Cyclo-7,8-dihydroguanosine 5'-triphosphate + H2O <=> Precursor Z + Diphosphate (R11372, EC 4.6.1.17). Catalysed by cyclic pyranopterin monophosphate synthase: A0U93_12785.
(3) Precursor Z => Molybdopterin. Precursor Z + 2 Thiocarboxy-[sulfur-carrier protein] <=> Molybdopterin + 2 Sulfur-carrier protein (R09395, EC 2.8.1.12). Catalysed by molybdopterin synthase catalytic subunit: A0U93_12770.
(4) Molybdopterin => Adenylated molybdopterin. Reaction R09726. No gene is listed for this step.
(5) Adenylated molybdopterin => Molybdoenzyme molybdenum cofactor. Adenylated molybdopterin + Molybdate <=> Molybdoenzyme molybdenum cofactor + AMP + H2O (R09735, EC 2.10.1.1). Catalysed by molybdopterin molybdotransferase: A0U93_12795.

[Reaction sequence 16 (genes listed for only part of it)]
(1) Tetrahydrofolate => 5,10-Methylenetetrahydrofolate. 5,10-Methylenetetrahydrofolate + Glycine + H2O <=> Tetrahydrofolate + L-Serine (R00945, EC 2.1.2.1). Catalysed by glycine hydroxymethyltransferase: glyA (A0U93_04535).
(2) 5,10-Methylenetetrahydrofolate <=> 5,10-Methenyltetrahydrofolate. 5,10-Methylenetetrahydrofolate + NADP+ <=> 5,10-Methenyltetrahydrofolate + NADPH (R01220, EC 1.5.1.5). Catalysed by methylenetetrahydrofolate dehydrogenase (NADP+) / methenyltetrahydrofolate cyclohydrolase: A0U93_08245.
(3) 5,10-Methenyltetrahydrofolate <=> 10-Formyltetrahydrofolate. 5,10-Methenyltetrahydrofolate + H2O <=> 10-Formyltetrahydrofolate + H+ (R01655, EC 3.5.4.9). Catalysed by methylenetetrahydrofolate dehydrogenase (NADP+) / methenyltetrahydrofolate cyclohydrolase: A0U93_08245.
(4) 10-Formyltetrahydrofolate => Tetrahydrofolate. Reaction R00943. No gene is listed for this step.

[Reaction sequence 17 (genes listed for only part of it)]
(1) L-Valine <=> 3-Methyl-2-oxobutanoic acid. L-Valine + 2-Oxoglutarate <=> 3-Methyl-2-oxobutanoic acid + L-Glutamate (R01214, EC 2.6.1.42). Catalysed by branched-chain amino acid aminotransferase: A0U93_12030, A0U93_12930.
(2) 3-Methyl-2-oxobutanoic acid => 2-Dehydropantoate. 5,10-Methylenetetrahydrofolate + 3-Methyl-2-oxobutanoic acid + H2O <=> Tetrahydrofolate + 2-Dehydropantoate (R01226, EC 2.1.2.11). Catalysed by 3-methyl-2-oxobutanoate hydroxymethyltransferase: A0U93_13130.
(3) 2-Dehydropantoate => (R)-Pantoate. Reaction R02472. No gene is listed for this step.
(4) New starting compound: L-Aspartate => beta-Alanine. Reaction R00489. No gene is listed for this step.
(5) (R)-Pantoate + beta-Alanine => Pantothenate. ATP + (R)-Pantoate + beta-Alanine <=> AMP + Diphosphate + Pantothenate (R02473, EC 6.3.2.1). Catalysed by pantoate--beta-alanine ligase: A0U93_06680.

[Further reactions]
* Hydrogenobyrinate a,c diamide => Cob(II)yrinate a,c diamide. Hydrogenobyrinate a,c diamide + Cobalt ion + ATP + H2O <=> Cob(II)yrinate a,c diamide + Orthophosphate + ADP + H+ (R05227, EC 6.6.1.2). Catalysed by cobaltochelatase CobS: A0U93_02610; cobaltochelatase CobT: A0U93_02605.
* 2,5-Diamino-6-(5-phospho-D-ribosylamino)pyrimidin-4(3H)-one => 5-Amino-6-(5'-phosphoribosylamino)uracil. 2,5-Diamino-6-(5-phospho-D-ribosylamino)pyrimidin-4(3H)-one + H2O <=> 5-Amino-6-(5'-phosphoribosylamino)uracil + Ammonia (R03459, EC 3.5.4.26). Catalysed by diaminohydroxyphosphoribosylaminopyrimidine deaminase / 5-amino-6-(5-phosphoribosylamino)uracil reductase: A0U93_10560.
* 5-Amino-6-(5'-phosphoribosylamino)uracil => 5-Amino-6-(5'-phospho-D-ribitylamino)uracil. 5-Amino-6-(5'-phospho-D-ribitylamino)uracil + NADP+ <=> 5-Amino-6-(5'-phosphoribosylamino)uracil + NADPH + H+ (R03458, EC 1.1.1.193). Catalysed by diaminohydroxyphosphoribosylaminopyrimidine deaminase / 5-amino-6-(5-phosphoribosylamino)uracil reductase: A0U93_10560.
* 5-Amino-6-(1-D-ribitylamino)uracil + L-3,4-Dihydroxybutan-2-one 4-phosphate => 6,7-Dimethyl-8-(D-ribityl)lumazine. 5-Amino-6-(1-D-ribitylamino)uracil + L-3,4-Dihydroxybutan-2-one 4-phosphate <=> 6,7-Dimethyl-8-(D-ribityl)lumazine + 2 H2O + Orthophosphate (R04457, EC 2.5.1.78). Catalysed by 6,7-dimethyl-8-ribityllumazine synthase: A0U93_10545.
* 6,7-Dimethyl-8-(D-ribityl)lumazine => Riboflavin. 2 6,7-Dimethyl-8-(D-ribityl)lumazine <=> Riboflavin + 5-Amino-6-(1-D-ribitylamino)uracil (R00066, EC 2.5.1.9). Catalysed by riboflavin synthase: A0U93_10555.
* Riboflavin => FMN. ATP + Riboflavin <=> ADP + FMN (R00549, EC 2.7.1.26). Catalysed by riboflavin kinase / FMN adenylyltransferase: A0U93_07945.
* FMN => FAD. ATP + FMN <=> Diphosphate + FAD (R00161, EC 2.7.7.2). Catalysed by riboflavin kinase / FMN adenylyltransferase: A0U93_07945.
* Demethylmenaquinol => Menaquinol. Demethylmenaquinol + S-Adenosyl-L-methionine <=> Menaquinol + S-Adenosyl-L-homocysteine (R09736, EC 2.1.1.163). Catalysed by demethylmenaquinone methyltransferase / 2-methoxy-6-polyprenyl-1,4-benzoquinol methylase: A0U93_00920, ubiE.
* Cob(II)yrinate a,c diamide => Adenosyl cobyrinate a,c diamide. 2 ATP + 2 Cob(II)yrinate a,c diamide + [Reduced NADPH---hemoprotein reductase] <=> 2 Triphosphate + 2 Adenosyl cobyrinate a,c diamide + [Oxidized NADPH---hemoprotein reductase] (R12184, EC 2.5.1.17). Catalysed by cob(I)alamin adenosyltransferase: A0U93_06685.
* N1-(5-Phospho-alpha-D-ribosyl)-5,6-dimethylbenzimidazole => alpha-Ribazole. N1-(5-Phospho-alpha-D-ribosyl)-5,6-dimethylbenzimidazole + H2O <=> alpha-Ribazole + Orthophosphate (R04594, EC 3.1.3.73). Catalysed by alpha-ribazole phosphatase: A0U93_08575.
* Coproporphyrin III => Fe-coproporphyrin III. Fe-coproporphyrin III + 2 H+ <=> Coproporphyrin III + Fe2+ (R11329, EC 4.99.1.9). Catalysed by protoporphyrin/coproporphyrin ferrochelatase: hemH.
* Glycine => 5-Aminolevulinate. Succinyl-CoA + Glycine <=> 5-Aminolevulinate + CoA + CO2 (R00830, EC 2.3.1.37). Catalysed by 5-aminolevulinate synthase: A0U93_10000.
* 7,8-Dihydroneopterin => 6-(Hydroxymethyl)-7,8-dihydropterin. 7,8-Dihydroneopterin <=> Glycolaldehyde + 6-(Hydroxymethyl)-7,8-dihydropterin (R03504, EC 4.1.2.25). Catalysed by dihydroneopterin aldolase / 2-amino-4-hydroxy-6-hydroxymethyldihydropteridine diphosphokinase: A0U93_12950.
* 6-(Hydroxymethyl)-7,8-dihydropterin => Dihydropteroate. 6-(Hydroxymethyl)-7,8-dihydropterin + 4-Aminobenzoate <=> Dihydropteroate + H2O (R03066, EC 2.5.1.15). Catalysed by dihydropteroate synthase: A0U93_12945.
* 6-Hydroxymethyl-7,8-dihydropterin diphosphate => Dihydropteroate. 6-Hydroxymethyl-7,8-dihydropterin diphosphate + 4-Aminobenzoate <=> Diphosphate + Dihydropteroate (R03067, EC 2.5.1.15). Catalysed by dihydropteroate synthase: A0U93_12945.
* Dihydropteroate => Dihydrofolate. ATP + Dihydropteroate + L-Glutamate <=> ADP + Orthophosphate + Dihydrofolate (R02237, EC 6.3.2.12, 6.3.2.17). Catalysed by dihydrofolate synthase / folylpolyglutamate synthase: A0U93_08655.
* D-Glucose 1-phosphate => UDP-glucose. UTP + D-Glucose 1-phosphate <=> Diphosphate + UDP-glucose (R00289, EC 2.7.7.9). Catalysed by UTP--glucose-1-phosphate uridylyltransferase: A0U93_02640.
* UDP-glucose => UDP-glucuronate. UDP-glucose + H2O + 2 NAD+ <=> UDP-glucuronate + 2 NADH + 2 H+ (R00286, EC 1.1.1.22). Catalysed by UDPglucose 6-dehydrogenase: A0U93_06820.
* L-Gulonate => L-Gulono-1,4-lactone. L-Gulono-1,4-lactone + H2O <=> L-Gulonate (R02933, EC 3.1.1.17). Catalysed by gluconolactonase: A0U93_07365, A0U93_13935.
* 8-Amino-7-(carboxyamino)nonanoate => Dethiobiotin. 8-Amino-7-(carboxyamino)nonanoate + ATP <=> Dethiobiotin + ADP + Orthophosphate (R12934, EC 6.3.3.3). Catalysed by dethiobiotin synthetase: A0U93_01510.
* Chorismate => 4-Amino-4-deoxychorismate. Chorismate + L-Glutamine <=> 4-Amino-4-deoxychorismate + L-Glutamate (R01716, EC 2.6.1.85). Catalysed by para-aminobenzoate synthetase component I: A0U93_12035.
* Phylloquinone => Phylloquinol. Phylloquinone + NADH + H+ <=> Phylloquinol + NAD+ (R03816, EC 1.6.5.2). Catalysed by NAD(P)H dehydrogenase (quinone): A0U93_07180; NAD(P)H dehydrogenase (quinone): A0U93_00255.
* Heme => Heme O. Heme + H2O + trans,trans-Farnesyl diphosphate <=> Heme O + Diphosphate (R07411, EC 2.5.1.141). Catalysed by heme o synthase: A0U93_03890.
* GTP => 7,8-Dihydroneopterin 3'-triphosphate. GTP + H2O <=> 7,8-Dihydroneopterin 3'-triphosphate + Formate (R00424, EC 3.5.4.16). Catalysed by GTP cyclohydrolase IA: A0U93_12955.
* 7,8-Dihydroneopterin 3'-triphosphate => 6-Pyruvoyltetrahydropterin. 7,8-Dihydroneopterin 3'-triphosphate <=> 6-Pyruvoyltetrahydropterin + Triphosphate (R04286, EC 4.2.3.12). Catalysed by 6-pyruvoyltetrahydropterin/6-carboxytetrahydropterin synthase: A0U93_01975.
* 4-Methyl-5-(2-phosphooxyethyl)thiazole + 4-Amino-5-hydroxymethyl-2-methylpyrimidine diphosphate => Thiamin monophosphate. 4-Amino-5-hydroxymethyl-2-methylpyrimidine diphosphate + 4-Methyl-5-(2-phosphooxyethyl)thiazole <=> Diphosphate + Thiamin monophosphate (R03223, EC 2.5.1.3). Catalysed by thiamine-phosphate pyrophosphorylase: A0U93_02835, A0U93_12625.
* Menaquinone => Menaquinol. Menaquinone + H+ + NADH <=> Menaquinol + NAD+ (R02964, EC 1.6.5.2). Catalysed by NAD(P)H dehydrogenase (quinone): A0U93_07180; NAD(P)H dehydrogenase (quinone): A0U93_00255.
* NAD+ => NADP+. ATP + NAD+ <=> ADP + NADP+ (R00104, EC 2.7.1.23). Catalysed by NAD+ kinase: A0U93_01670.
* Tetrahydrofolate <=> THF-L-glutamate. ATP + Tetrahydrofolate + L-Glutamate <=> ADP + Orthophosphate + THF-L-glutamate (R00942, EC 6.3.2.17). Catalysed by dihydrofolate synthase / folylpolyglutamate synthase: A0U93_08655.
* UDP-glucuronate <=> UDP-D-galacturonate (R01385, EC 5.1.3.6). Catalysed by UDP-glucuronate 4-epimerase: A0U93_09325.
* 4-Amino-5-hydroxymethyl-2-methylpyrimidine => 4-Amino-2-methyl-5-(phosphooxymethyl)pyrimidine. ATP + 4-Amino-5-hydroxymethyl-2-methylpyrimidine <=> ADP + 4-Amino-2-methyl-5-(phosphooxymethyl)pyrimidine (R03471, EC 2.7.1.49). Catalysed by hydroxymethylpyrimidine/phosphomethylpyrimidine kinase: A0U93_04915.
* Enzyme N6-(dihydrolipoyl)lysine <=> Enzyme N6-(lipoyl)lysine. Enzyme N6-(dihydrolipoyl)lysine + NAD+ <=> Enzyme N6-(lipoyl)lysine + NADH + H+ (R07618, EC 1.8.1.4). Catalysed by dihydrolipoyl dehydrogenase: A0U93_01185, A0U93_04635.
* L-Methionine => S-Adenosyl-L-methionine. Orthophosphate + Diphosphate + S-Adenosyl-L-methionine <=> ATP + L-Methionine + H2O (R00177, EC 2.5.1.6). Catalysed by S-adenosylmethionine synthetase: A0U93_07260.
* Nicotinamide => Nicotinate. Nicotinamide + H2O <=> Nicotinate + Ammonia (R01268, EC 3.5.1.19). Catalysed by nicotinamidase/pyrazinamidase: A0U93_14215.
* Nicotinate => Nicotinate D-ribonucleotide. Nicotinate D-ribonucleotide + Diphosphate + ADP + Orthophosphate <=> Nicotinate + 5-Phospho-alpha-D-ribose 1-diphosphate + ATP + H2O + H+ (R01724, EC 6.3.4.21). Catalysed by nicotinate phosphoribosyltransferase: A0U93_03780.
* Cob(I)alamin => Cobamide coenzyme. ATP + Cob(I)alamin <=> Triphosphate + Cobamide coenzyme (R01492, EC 2.5.1.17). Catalysed by cob(I)alamin adenosyltransferase: A0U93_06685.
* L-Cysteine => [Enzyme]-S-sulfanylcysteine. [Enzyme]-cysteine + L-Cysteine <=> [Enzyme]-S-sulfanylcysteine + L-Alanine (R07460, EC 2.8.1.7). Catalysed by cysteine desulfurase: A0U93_14875, A0U93_14880.
* THF-polyglutamate <=> THF-polyglutamate. ATP + THF-polyglutamate(n) + L-Glutamate <=> ADP + Orthophosphate + THF-polyglutamate(n+1) (R04241, EC 6.3.2.17). Catalysed by dihydrofolate synthase / folylpolyglutamate synthase: A0U93_08655.

This pathway is Biosynthesis of cofactors - Neoasaia chiangmaiensis.
KEGG pathway nch01240
Class: Pathway map

[Modules complete in this genome]
* Adenine ribonucleotide biosynthesis, IMP => ADP,ATP (M00049)
* Pyrimidine ribonucleotide biosynthesis, UMP => UDP/UTP,CDP/CTP (M00052)
* NAD biosynthesis, aspartate => quinolinate => NAD (M00115)
* Glutathione biosynthesis, glutamate => glutathione (M00118)
* Coenzyme A biosynthesis, pantothenate => CoA (M00120)
* Biotin biosynthesis, pimeloyl-ACP/CoA => biotin (M00123)
* Pimeloyl-ACP biosynthesis, BioC-BioH pathway, malonyl-ACP => pimeloyl-ACP (M00572)
* Lipoic acid biosynthesis, plants and bacteria, octanoyl-ACP => dihydrolipoyl-E2/H (M00881)
